L-ornithine biosynthesis II in an organism or community that the file does not name
Subsystem of output (mishakula-group/BioEMMA_article), a genome-scale metabolic model of an organism or community that the file does not name. It holds 3 reactions and 2 genes.

1. ATP:L-glutamate 5-phosphotransferase (rxn00179_c0), EC 2.7.2.11
   ATP + L-Glutamate ⇌ ADP + L-Glutamyl 5-phosphate  (cytosol)
   Genes: GJPNBCKF_03763
   KEGG R00239; MetaNetX MNXR100277

2. L-glutamate-5-semialdehyde:NADP+ 5-oxidoreductase (phosphorylating) (rxn02373_c0), EC 1.2.1.41
   H+ + NADPH + L-Glutamyl 5-phosphate → Phosphate + NADP + L-Glutamate5-semialdehyde  (cytosol)
   Genes: GJPNBCKF_03764
   KEGG R03313; MetaNetX MNXR99896

3. (S)-4-Amino-5-oxopentanoate:NADP+ 5-oxidoreductase (rxn02990_c0), EC 1.2.1.41
   NADPH + L-Glutamyl 1-phosphate → Phosphate + NADP + L-Glutamate1-semialdehyde  (cytosol)
   Genes: GJPNBCKF_03764

Genes: GJPNBCKF_03763, GJPNBCKF_03764